Transport, extracellular in Corynebacterium kroppenstedtii DSM 44385
Subsystem of AGORA2 Corynebacterium kroppenstedtii DSM 44385, a genome-scale metabolic model of Corynebacterium kroppenstedtii DSM 44385, version 2.01. It holds 117 reactions and 72 genes.

1. meso-2,6-Diaminoheptanedioate transport via proton symport, reversible (26DAPt2r)
   meso-2,6-Diaminoheptanedioate [extracellular space] + H+ [extracellular space] <=> meso-2,6-Diaminoheptanedioate [cytosol] + H+ [cytosol]

2. 2-Demethylmenaquinone 8 uptake via ABC transporter (2DMMQ8abc)
   2-Demethylmenaquinone 8 [extracellular space] + ATP [cytosol] + H2O [cytosol] => 2-Demethylmenaquinone 8 [cytosol] + ADP [cytosol] + H+ [cytosol] + phosphate [cytosol]

3. 2-Hydroxyphenylacetate transport in via proton symport reversible (2HYOXPLACt2r)
   2-Hydroxyphenylacetate [extracellular space] + H+ [extracellular space] <=> 2-Hydroxyphenylacetate [cytosol] + H+ [cytosol]

4. 3-Methyl-2-oxopentanoate transport via proton symport reversible (3MOPt2r)
   3-methyl-2-oxopentanoate [extracellular space] + H+ [extracellular space] <=> 3-methyl-2-oxopentanoate [cytosol] + H+ [cytosol]

5. 4-aminobenzoic acid transport via proton symport (4ABZt2)
   4-Aminobenzoate [extracellular space] + H+ [extracellular space] => 4-Aminobenzoate [cytosol] + H+ [cytosol]

6. Transport of 4-Aminobutyrate  via Proton Symport, Reversible (ABUTt2r)
   4-Aminobutanoate [extracellular space] + H+ [extracellular space] <=> 4-Aminobutanoate [cytosol] + H+ [cytosol]
   Genes: g.2752.peg.1164

7. N-Acetyl-D-glucosamine transport via PEP:Pyr PTS (ACGApts), EC 2.7.1.69
   N-acetyl-D-glucosamine [extracellular space] + Phosphoenolpyruvate [cytosol] => N-acetyl-D-glucosamine 6-phosphate(2-) [cytosol] + Pyruvate [cytosol]
   Genes: unknown gene and g.2752.peg.127 and g.2752.peg.1415 and g.2752.peg.1415

8. acetate transporter (ACtr)
   Acetate [extracellular space] <=> Acetate [cytosol]

9. L-alanyl-L-aspartate transport via ABC system (ALAASPabc)
   L-alanyl-L-aspartate [extracellular space] + ATP [cytosol] + H2O [cytosol] => ADP [cytosol] + L-alanyl-L-aspartate [cytosol] + H+ [cytosol] + phosphate [cytosol]
   Genes: g.2752.peg.665 or g.2752.peg.2098 or (g.2752.peg.181 or g.2752.peg.57 or g.2752.peg.491)

10. L-alanyl-L-glutamine transport via ABC system (ALAGLNabc)
   L-alanyl-L-glutamine [extracellular space] + ATP [cytosol] + H2O [cytosol] => ADP [cytosol] + L-alanyl-L-glutamine [cytosol] + H+ [cytosol] + phosphate [cytosol]
   Genes: g.2752.peg.665 or g.2752.peg.2098 or (g.2752.peg.181 or g.2752.peg.491 or g.2752.peg.57)

11. L-alanyl-L-glutamate transport via ABC system (ALAGLUabc)
   L-alanyl-L-glutamate [extracellular space] + ATP [cytosol] + H2O [cytosol] => ADP [cytosol] + L-alanyl-L-glutamate [cytosol] + H+ [cytosol] + phosphate [cytosol]
   Genes: g.2752.peg.665 or g.2752.peg.2098 or (g.2752.peg.57 or g.2752.peg.491 or g.2752.peg.181)

12. L-alanylglycine transport via ABC system (ALAGLYabc)
   L-alanylglycine [extracellular space] + ATP [cytosol] + H2O [cytosol] => ADP [cytosol] + L-alanylglycine [cytosol] + H+ [cytosol] + phosphate [cytosol]
   Genes: g.2752.peg.665 or g.2752.peg.2098 or (g.2752.peg.491 or g.2752.peg.57 or g.2752.peg.181)

13. L-alanyl-L-histidine transport via ABC system (ALAHISabc)
   L-alanyl-L-histidine [extracellular space] + ATP [cytosol] + H2O [cytosol] => ADP [cytosol] + L-alanyl-L-histidine [cytosol] + H+ [cytosol] + phosphate [cytosol]
   Genes: g.2752.peg.665 or g.2752.peg.2098 or (g.2752.peg.491 or g.2752.peg.57 or g.2752.peg.181)

14. L-alanyl-L-leucine transport via ABC system (ALALEUabc)
   L-alanyl-L-leucine [extracellular space] + ATP [cytosol] + H2O [cytosol] => ADP [cytosol] + L-alanyl-L-leucine [cytosol] + H+ [cytosol] + phosphate [cytosol]
   Genes: g.2752.peg.665 or g.2752.peg.2098 or (g.2752.peg.181 or g.2752.peg.57 or g.2752.peg.491)

15. L-alanyl-L-threonine transport via ABC system (ALATHRabc)
   L-alanyl-L-threonine [extracellular space] + ATP [cytosol] + H2O [cytosol] => ADP [cytosol] + L-alanyl-L-threonine [cytosol] + H+ [cytosol] + phosphate [cytosol]
   Genes: g.2752.peg.665 or g.2752.peg.2098 or (g.2752.peg.491 or g.2752.peg.57 or g.2752.peg.181)

16. L-Alanine Reversible Transport via Proton Symport (ALAt2r)
   L-alanine [extracellular space] + H+ [extracellular space] <=> L-alanine [cytosol] + H+ [cytosol]

17. arbutin transport via PEP:Pyr PTS (ARBTpts)
   Arbutin [extracellular space] + Phosphoenolpyruvate [cytosol] => Arbutin 6-phosphate [cytosol] + Pyruvate [cytosol]
   Genes: g.2752.peg.127 and g.2752.peg.423 and unknown gene and g.2752.peg.423 and g.2752.peg.423

18. arsenobetaine transport in via proton symport (ARSENBt2)
   Arsenobetaine [extracellular space] + H+ [extracellular space] <=> Arsenobetaine [cytosol] + H+ [cytosol]
   Genes: g.2752.peg.1063

19. L-asparate transport via proton symport (3 H) (ASPt2_3)
   L-aspartate [extracellular space] + 3 H+ [extracellular space] => L-aspartate [cytosol] + 3 H+ [cytosol]
   Genes: unknown gene and (g.2752.peg.1683 or g.2752.peg.907)

20. Biotin transport via ABC system (BTNabc)
   ATP [cytosol] + Biotin [extracellular space] + H2O [cytosol] => ADP [cytosol] + Biotin [cytosol] + H+ [cytosol] + phosphate [cytosol]
   Genes: 645127.4.1148_16.peg or 645127.4.1149_18.peg

21. Calcium transport via proton antiport, irreversible (CAt4i)
   calcium(2+) [extracellular space] + H+ [cytosol] => calcium(2+) [cytosol] + H+ [extracellular space]

22. L-cysteinylglycine transport via ABC system (CGLYabc)
   ATP [cytosol] + L-cysteinylglycine [extracellular space] + H2O [cytosol] => ADP [cytosol] + L-cysteinylglycine [cytosol] + H+ [cytosol] + phosphate [cytosol]
   Genes: g.2752.peg.665 or g.2752.peg.2098 or (g.2752.peg.57 or g.2752.peg.491 or g.2752.peg.181)

23. choline transport via proton symport, reversible (CHLt2r)
   Choline [extracellular space] + H+ [extracellular space] <=> Choline [cytosol] + H+ [cytosol]
   Genes: g.2752.peg.1238 or g.2752.peg.961

24. CO2 Transporter via Diffusion (CO2t)
   CO2 [extracellular space] <=> CO2 [cytosol]

25. Cobalt transport via ABC system (Coabc)
   ATP [cytosol] + Co2+ [extracellular space] + H2O [cytosol] => ADP [cytosol] + Co2+ [cytosol] + H+ [cytosol] + phosphate [cytosol]

26. Copper transport via ABC system (Cuabc), EC 3.6.3.4
   ATP [cytosol] + Cu2+ [extracellular space] + H2O [cytosol] => ADP [cytosol] + Cu2+ [cytosol] + H+ [cytosol] + phosphate [cytosol]

27. diacetyl transport out via proton antiport (DACTt3)
   Diacetyl [cytosol] + H+ [extracellular space] => Diacetyl [extracellular space] + H+ [cytosol]

28. Gemcitabine (2,2-difluorodeoxycytidine) Purine nucleoside ABC transporter (DFDCYTDabc)
   ATP [cytosol] + Gemcitabine [extracellular space] + H2O [cytosol] => ADP [cytosol] + Gemcitabine [cytosol] + H+ [cytosol] + phosphate [cytosol]

29. 2,2-Difluorodeoxyuridine export (DFDURIte)
   2,2-Difluorodeoxyuridine [cytosol] => 2,2-Difluorodeoxyuridine [extracellular space]

30. Ethanolamine transport in via proton symport (ETHAt2)
   Ethanolamine [extracellular space] + H+ [extracellular space] => Ethanolamine [cytosol] + H+ [cytosol]
   Genes: g.2752.peg.395

31. Fucose 1-phosphate transport via phosphate antiport (F1PPt)
   L-Fucose 1-phosphate [extracellular space] + 2 phosphate [cytosol] <=> L-Fucose 1-phosphate [cytosol] + 2 phosphate [extracellular space]
   Genes: g.2752.peg.695

32. iron (II) transport via ABC system (FE2abc)
   ATP [cytosol] + Fe2+ [extracellular space] + H2O [cytosol] => ADP [cytosol] + Fe2+ [cytosol] + H+ [cytosol] + phosphate [cytosol]
   Genes: g.2752.peg.507

33. iron (III) transport via ABC system (FE3abc), EC 3.6.3.30
   ATP [cytosol] + Fe3+ [extracellular space] + H2O [cytosol] => ADP [cytosol] + Fe3+ [cytosol] + H+ [cytosol] + phosphate [cytosol]

34. iron III transport (FE3t4)
   Fe3+ [extracellular space] => Fe3+ [cytosol]
   Genes: g.2752.peg.1352 and g.2752.peg.1326

35. iron (III) dicitrate transport via ABC system (FEDCabc)
   ATP [cytosol] + 2 Citrate [extracellular space] + Fe3+ [extracellular space] + H2O [cytosol] => ADP [cytosol] + 2 Citrate [cytosol] + Fe3+ [cytosol] + H+ [cytosol] + phosphate [cytosol]
   Genes: g.2752.peg.122

36. D-fructose transport via PEP:Pyr PTS (FRUpts)
   D-Fructose [extracellular space] + Phosphoenolpyruvate [cytosol] => D-Fructose 1-phosphate [cytosol] + Pyruvate [cytosol]
   Genes: g.2752.peg.765 and g.2752.peg.765 and g.2752.peg.127 and unknown gene and g.2752.peg.765

37. Glucose-6-phosphate transport via phosphate antiport (G6Pt6_2)
   D-Glucose 6-phosphate [extracellular space] + 2 phosphate [cytosol] => D-Glucose 6-phosphate [cytosol] + 2 phosphate [extracellular space]
   Genes: g.2752.peg.695

38. Galactitol transport via PEP:Pyr PTS (GALTpts)
   galactitol [extracellular space] + Phosphoenolpyruvate [cytosol] => Galactitol 1-phosphate [cytosol] + Pyruvate [cytosol]
   Genes: unknown genes and g.2752.peg.127 and unknown genes

39. D-glucosamine transport via PEP:Pyr PTS (GAMpts)
   D-Glucosamine [extracellular space] + Phosphoenolpyruvate [cytosol] => D-Glucosamine 6-phosphate [cytosol] + Pyruvate [cytosol]
   Genes: g.2752.peg.127 and unknown gene

40. Glycoaldehydye reversible transport (GCALDt)
   glycolaldehyde [extracellular space] <=> glycolaldehyde [cytosol]

41. D-glucose transport via ABC system (GLCabc), EC 3.6.3.17
   ATP [cytosol] + D-glucose [extracellular space] + H2O [cytosol] => ADP [cytosol] + D-glucose [cytosol] + H+ [cytosol] + phosphate [cytosol]

42. D-glucose transport via PEP:Pyr PTS (GLCpts)
   D-glucose [extracellular space] + Phosphoenolpyruvate [cytosol] => D-Glucose 6-phosphate [cytosol] + Pyruvate [cytosol]
   Genes: g.2752.peg.127 and unknown genes

43. L-glutamate transport via proton symport, reversible (GLUt2r)
   L-glutamate [extracellular space] + H+ [extracellular space] <=> L-glutamate [cytosol] + H+ [cytosol]
   Genes: g.2752.peg.1997

44. Glycyl-L-asparagine transport via ABC system (GLYASNabc)
   ATP [cytosol] + Glycyl-L-asparagine [extracellular space] + H2O [cytosol] => ADP [cytosol] + Glycyl-L-asparagine [cytosol] + H+ [cytosol] + phosphate [cytosol]
   Genes: g.2752.peg.665 or g.2752.peg.2098 or (g.2752.peg.491 or g.2752.peg.57 or g.2752.peg.181)

45. Glycyl-L-aspartate transport via ABC system (GLYASPabc)
   ATP [cytosol] + Glycyl-L-aspartate [extracellular space] + H2O [cytosol] => ADP [cytosol] + Glycyl-L-aspartate [cytosol] + H+ [cytosol] + phosphate [cytosol]
   Genes: g.2752.peg.665 or g.2752.peg.2098 or (g.2752.peg.57 or g.2752.peg.491 or g.2752.peg.181)

46. Glycine betaine transport via ABC system (GLYBabc)
   ATP [cytosol] + glycine betaine [extracellular space] + H2O [cytosol] => ADP [cytosol] + glycine betaine [cytosol] + H+ [cytosol] + phosphate [cytosol]
   Genes: (g.2752.peg.1348 or g.2752.peg.320) or g.2752.peg.1809 or g.2752.peg.1069

47. Glycine betaine transport via proton symport, reversible (GLYBt2r)
   glycine betaine [extracellular space] + H+ [extracellular space] <=> glycine betaine [cytosol] + H+ [cytosol]
   Genes: g.2752.peg.1063

48. sn-Glycerol 3-phosphate transport via ABC system (GLYC3Pabc), EC 3.6.3.20
   ATP [cytosol] + Glycerol 3-phosphate [extracellular space] + H2O [cytosol] => ADP [cytosol] + Glycerol 3-phosphate [cytosol] + H+ [cytosol] + phosphate [cytosol]
   Genes: g.2752.peg.360 or g.2752.peg.416 or g.2752.peg.63 or g.2752.peg.411

49. glycerol-3-phosphate transport in via proton symport (GLYC3Pt)
   Glycerol 3-phosphate [extracellular space] + H+ [extracellular space] <=> Glycerol 3-phosphate [cytosol] + H+ [cytosol]
   Genes: g.2752.peg.1262

50. Gly-Cys ABC transporter (GLYCYSabc)
   ATP [cytosol] + Gly-Cys [extracellular space] + H2O [cytosol] => ADP [cytosol] + Gly-Cys [cytosol] + H+ [cytosol] + phosphate [cytosol]
   Genes: g.2752.peg.665 or g.2752.peg.2098 or (g.2752.peg.491 or g.2752.peg.57 or g.2752.peg.181)

51. Glycerol Transport via Channel (GLYCt)
   Glycerol [cytosol] <=> Glycerol [extracellular space]
   Genes: g.2752.peg.1788

52. Glycyl-L-glutamine transport via ABC system (GLYGLNabc)
   ATP [cytosol] + Glycyl-L-glutamine [extracellular space] + H2O [cytosol] => ADP [cytosol] + Glycyl-L-glutamine [cytosol] + H+ [cytosol] + phosphate [cytosol]
   Genes: g.2752.peg.665 or g.2752.peg.2098 or (g.2752.peg.57 or g.2752.peg.491 or g.2752.peg.181)

53. Glycyl-L-glutamate transport via ABC system (GLYGLUabc)
   ATP [cytosol] + Glycyl-L-glutamate [extracellular space] + H2O [cytosol] => ADP [cytosol] + Glycyl-L-glutamate [cytosol] + H+ [cytosol] + phosphate [cytosol]
   Genes: g.2752.peg.665 or g.2752.peg.2098 or (g.2752.peg.181 or g.2752.peg.491 or g.2752.peg.57)

54. Transport of Glycylleucine by the Apical Pept1 Amino Acid Transporters (GLYLEUPEPT1tc)
   Glycylleucine [extracellular space] + H+ [extracellular space] => Glycylleucine [cytosol] + H+ [cytosol]
   Genes: g.2752.peg.665 or g.2752.peg.2098 or (g.2752.peg.181 or g.2752.peg.57 or g.2752.peg.491)

55. Glycyl-L-methionine transport via ABC system (GLYMETabc)
   ATP [cytosol] + Glycyl-L-methionine [extracellular space] + H2O [cytosol] => ADP [cytosol] + Glycyl-L-methionine [cytosol] + H+ [cytosol] + phosphate [cytosol]
   Genes: g.2752.peg.665 or g.2752.peg.2098 or (g.2752.peg.491 or g.2752.peg.57 or g.2752.peg.181)

56. Glycyl-L-phenylalanine transport via ABC system (GLYPHEabc)
   ATP [cytosol] + Glycylphenylalanine [extracellular space] + H2O [cytosol] => ADP [cytosol] + Glycylphenylalanine [cytosol] + H+ [cytosol] + phosphate [cytosol]
   Genes: g.2752.peg.665 or g.2752.peg.2098 or (g.2752.peg.491 or g.2752.peg.57 or g.2752.peg.181)

57. Glycyl-L-proline transport via ABC system (GLYPROabc)
   ATP [cytosol] + Glycylproline [extracellular space] + H2O [cytosol] => ADP [cytosol] + Glycylproline [cytosol] + H+ [cytosol] + phosphate [cytosol]
   Genes: g.2752.peg.665 or g.2752.peg.2098 or (g.2752.peg.181 or g.2752.peg.57 or g.2752.peg.491)

58. Glycyl-L-tyrosine transport via ABC system (GLYTYRabc)
   ATP [cytosol] + Glycyl-L-tyrosine [extracellular space] + H2O [cytosol] => ADP [cytosol] + Glycyl-L-tyrosine [cytosol] + H+ [cytosol] + phosphate [cytosol]
   Genes: g.2752.peg.665 or g.2752.peg.2098 or (g.2752.peg.491 or g.2752.peg.57 or g.2752.peg.181)

59. guanine transport in via proton symport (GUAt2)
   Guanine [extracellular space] + H+ [extracellular space] => Guanine [cytosol] + H+ [cytosol]

60. H2O Transport via Diffusion (H2Ot)
   H2O [extracellular space] <=> H2O [cytosol]

61. Heme transport via ABC system (HEMEti), EC 3.6.3.41
   ATP [cytosol] + H2O [cytosol] + Protoheme [extracellular space] => ADP [cytosol] + H+ [cytosol] + Protoheme [cytosol] + phosphate [cytosol]

62. Hydroxymethylpyrimidine transport via ABC (HMPyrABC)
   4-Amino-5-hydroxymethyl-2-methylpyrimidine [extracellular space] + ATP [cytosol] + H2O [cytosol] => 4-Amino-5-hydroxymethyl-2-methylpyrimidine [cytosol] + ADP [cytosol] + H+ [cytosol] + phosphate [cytosol]
   Genes: 645127.4.632_26.peg or 645127.4.633_29.peg or 645127.4.634_28.peg

63. Hypoxanthine transport irreversible (HYXNti)
   Hypoxanthine [extracellular space] => Hypoxanthine [cytosol]
   Genes: g.2752.peg.1286

64. L-Lactate Reversible Transport via Proton Symport (L_LACt2r)
   H+ [extracellular space] + L-lactate [extracellular space] <=> H+ [cytosol] + L-lactate [cytosol]
   Genes: g.2752.peg.965

65. maltose transport via ABC system (MALTabc), EC 3.6.3.19
   ATP [cytosol] + H2O [cytosol] + Maltose [extracellular space] => ADP [cytosol] + H+ [cytosol] + Maltose [cytosol] + phosphate [cytosol]

66. maltose transport via PEP:Pyr PTS (MALTpts)
   Maltose [extracellular space] + Phosphoenolpyruvate [cytosol] => Maltose 6-phosphate [cytosol] + Pyruvate [cytosol]
   Genes: g.2752.peg.127 and unknown genes

67. Mannose-6-phosphate transport via phosphate antiport (MAN6Pt6_2)
   D-Mannose 6-phosphate [extracellular space] + 2 phosphate [cytosol] => D-Mannose 6-phosphate [cytosol] + 2 phosphate [extracellular space]
   Genes: g.2752.peg.695

68. D-mannose transport via PEP:Pyr PTS (MANpts)
   D-Mannose [extracellular space] + Phosphoenolpyruvate [cytosol] => D-Mannose 6-phosphate [cytosol] + Pyruvate [cytosol]
   Genes: g.2752.peg.367 and g.2752.peg.127 and g.2752.peg.367 and unknown gene and g.2752.peg.367

69. L-methionyl-L-alanine transport via ABC system (METALAabc)
   ATP [cytosol] + H2O [cytosol] + L-methionyl-L-alanine [extracellular space] => ADP [cytosol] + H+ [cytosol] + L-methionyl-L-alanine [cytosol] + phosphate [cytosol]
   Genes: g.2752.peg.665 or g.2752.peg.2098 or (g.2752.peg.181 or g.2752.peg.57 or g.2752.peg.491)

70. D-methionine transport via ABC system (METDabc)
   ATP [cytosol] + H2O [cytosol] + D-Methionine [extracellular space] => ADP [cytosol] + H+ [cytosol] + D-Methionine [cytosol] + phosphate [cytosol]
   Genes: unknown gene and g.2752.peg.1807 and g.2752.peg.1628

71. L-methionine S-oxide transport via ABC system (METSOX1abc)
   ATP [cytosol] + H2O [cytosol] + L-Methionine Sulfoxide [extracellular space] => ADP [cytosol] + H+ [cytosol] + L-Methionine Sulfoxide [cytosol] + phosphate [cytosol]
   Genes: unknown gene and g.2752.peg.1807 and g.2752.peg.1628

72. L-methionine R-oxide transport via ABC system (METSOX2abc)
   ATP [cytosol] + H2O [cytosol] + L-methionine-R-sulfoxide [extracellular space] => ADP [cytosol] + H+ [cytosol] + L-methionine-R-sulfoxide [cytosol] + phosphate [cytosol]
   Genes: unknown gene and g.2752.peg.1807 and g.2752.peg.1628

73. L-methionine transport via ABC system (METabc)
   ATP [cytosol] + H2O [cytosol] + L-methionine [extracellular space] => ADP [cytosol] + H+ [cytosol] + L-methionine [cytosol] + phosphate [cytosol]
   Genes: 645127.4.338_24.peg or 645127.4.339_23.peg or 645127.4.340_25.peg

74. Menaquinone Secretion/ Uptake (Menaquinone 8) (MK8t)
   Menaquinone 8 [cytosol] <=> Menaquinone 8 [extracellular space]

75. mannitol transport via PEP:Pyr PTS (MNLpts)
   D-Mannitol [extracellular space] + Phosphoenolpyruvate [cytosol] => D-Mannitol 1-phosphate [cytosol] + Pyruvate [cytosol]
   Genes: unknown genes and g.2752.peg.127

76. manganese transport via ABC system (MNabc), EC 3.6.3.35
   ATP [cytosol] + H2O [cytosol] + Mn2+ [extracellular space] => ADP [cytosol] + H+ [cytosol] + Mn2+ [cytosol] + phosphate [cytosol]
   Genes: g.2752.peg.463 and unknown gene and g.2752.peg.547 and unknown gene

77. manganese transport in via proton symport (MNt2)
   H+ [extracellular space] + Mn2+ [extracellular space] => H+ [cytosol] + Mn2+ [cytosol]
   Genes: g.2752.peg.483

78. Nicotinic acid transport by proton symport reversible (NACt2r)
   H+ [cytosol] + Nicotinate [cytosol] <=> H+ [extracellular space] + Nicotinate [extracellular space]

79. Sodium Proton Antiporter (H:Na Is 1:1) (NAt3_1)
   H+ [extracellular space] + Sodium [cytosol] <=> H+ [cytosol] + Sodium [extracellular space]
   Genes: (g.2752.peg.1896 or g.2752.peg.1374) or ((g.2752.peg.1374 or g.2752.peg.1896) and unknown gene)

80. Transport of Ammonium ion (NH4tb), EC 3.2.1.18
   Ammonium [extracellular space] <=> Ammonium [cytosol]

81. O2 Transport (Diffusion) (O2t)
   O2 [extracellular space] <=> O2 [cytosol]

82. Octadecanoate transport via proton symport (OCDCAt2)
   H+ [extracellular space] + octadecanoate (n-C18:0) [extracellular space] => H+ [cytosol] + octadecanoate (n-C18:0) [cytosol]

83. Oxalate secretion by diffusion (OXAte)
   oxalate(2-) [cytosol] => oxalate(2-) [extracellular space]

84. pimelate transport via diffusion, reversible (PIMEtr)
   Pimelate [extracellular space] <=> Pimelate [cytosol]

85. phosphate transport via ABC system (PIabc), EC 3.6.3.27
   ATP [cytosol] + H2O [cytosol] + phosphate [extracellular space] => ADP [cytosol] + H+ [cytosol] + 2 phosphate [cytosol]
   Genes: g.2752.peg.1692 and g.2752.peg.1472 and g.2752.peg.1323 and g.2752.peg.1603

86. Transport of Orthophosphate (PIt6b), EC 3.2.1.18
   H+ [extracellular space] + phosphate [extracellular space] <=> H+ [cytosol] + phosphate [cytosol]
   Genes: g.2752.peg.1583

87. Pantothenate sodium symporter (PNTOt4)
   Sodium [extracellular space] + (R)-Pantothenate [extracellular space] => Sodium [cytosol] + (R)-Pantothenate [cytosol]
   Genes: 645127.4.1346.peg

88. Diphosphate exporter (PPIte)
   Diphosphate [cytosol] => Diphosphate [extracellular space]
   Genes: g.2752.peg.1583

89. Transport of Proline via Pat4 (PROPAT4te)
   L-proline [extracellular space] <=> L-proline [cytosol]
   Genes: g.2752.peg.592

90. L-proline transport via ABC system (PROabc)
   ATP [cytosol] + H2O [cytosol] + L-proline [extracellular space] => ADP [cytosol] + H+ [cytosol] + phosphate [cytosol] + L-proline [cytosol]
   Genes: (g.2752.peg.320 or g.2752.peg.1348) or g.2752.peg.1809

91. L proline transport in via proton symport (PROt2)
   H+ [extracellular space] + L-proline [extracellular space] => H+ [cytosol] + L-proline [cytosol]
   Genes: g.2752.peg.592

92. Pyridoxamine transport via ECF transporter (PYDAMabc)
   ATP [cytosol] + H2O [cytosol] + Pyridoxamine [extracellular space] => ADP [cytosol] + H+ [cytosol] + phosphate [cytosol] + Pyridoxamine [cytosol]

93. Pyridoxine transport via ECF transporter (PYDXNabc)
   ATP [cytosol] + H2O [cytosol] + Pyridoxine [extracellular space] => ADP [cytosol] + H+ [cytosol] + phosphate [cytosol] + Pyridoxine [cytosol]

94. Pyridoxal transport via ECF transporter (PYDXabc)
   ATP [cytosol] + H2O [cytosol] + Pyridoxal [extracellular space] => ADP [cytosol] + H+ [cytosol] + phosphate [cytosol] + Pyridoxal [cytosol]

95. Ubiquinone-8 uptake via ABC transporter (Q8abc)
   ATP [cytosol] + H2O [cytosol] + Ubiquinone-8 [extracellular space] => ADP [cytosol] + H+ [cytosol] + phosphate [cytosol] + Ubiquinone-8 [cytosol]

96. salicin transport via PEP:Pyr PTS (SALCpts)
   Phosphoenolpyruvate [cytosol] + Salicin [extracellular space] => Pyruvate [cytosol] + Salicin 6-phosphate [cytosol]
   Genes: unknown gene and g.2752.peg.423 and g.2752.peg.127 and g.2752.peg.423 and g.2752.peg.423

97. D sorbitol transport via PEPPyr PTS (SBTpts)
   Phosphoenolpyruvate [cytosol] + D-glucitol [extracellular space] => Pyruvate [cytosol] + D-Sorbitol 6-phosphate [cytosol]
   Genes: unknown genes and g.2752.peg.127

98. Siroheme transport via ABC system (SHEMEabc)
   ATP [cytosol] + H2O [cytosol] + Siroheme [extracellular space] => ADP [cytosol] + H+ [cytosol] + phosphate [cytosol] + Siroheme [cytosol]

99. sulfate transport in via proton symport (SO4t2)
   H+ [extracellular space] + sulfate [extracellular space] <=> H+ [cytosol] + sulfate [cytosol]
   Genes: g.2752.peg.2182

100. spermidine transport via ABC system (SPMDabc), EC 3.6.3.31
   ATP [cytosol] + H2O [cytosol] + Spermidine [extracellular space] => ADP [cytosol] + H+ [cytosol] + phosphate [cytosol] + Spermidine [cytosol]

101. Succintate transport via proton symport (3 H) (SUCCt2_3)
   3 H+ [extracellular space] + Succinate [extracellular space] => 3 H+ [cytosol] + Succinate [cytosol]
   Genes: unknown gene and (g.2752.peg.907 or g.2752.peg.1683)

102. succinate transport via proton symport (SUCCt2r)
   H+ [extracellular space] + Succinate [extracellular space] <=> H+ [cytosol] + Succinate [cytosol]

103. sucrose transport via PEP:Pyr PTS (SUCpts), EC 2.7.1.69
   Phosphoenolpyruvate [cytosol] + Sucrose [extracellular space] => Pyruvate [cytosol] + Sucrose 6-phosphate [cytosol]
   Genes: unknown gene and g.2752.peg.371 and g.2752.peg.371 and g.2752.peg.127

104. sulfate transport via ABC system (SULabc), EC 3.6.3.25
   ATP [cytosol] + H2O [cytosol] + sulfate [extracellular space] => ADP [cytosol] + H+ [cytosol] + phosphate [cytosol] + sulfate [cytosol]
   Genes: g.2752.peg.717

105. thiamine transport via ABC system (THMabc)
   ATP [cytosol] + H2O [cytosol] + Thiamin [extracellular space] => ADP [cytosol] + H+ [cytosol] + phosphate [cytosol] + Thiamin [cytosol]
   Genes: unknown gene and g.2752.peg.1445 and g.2752.peg.1828

106. trehalose transport via PEP:Pyr PTS (TREpts), EC 2.7.1.69
   Phosphoenolpyruvate [cytosol] + Trehalose [extracellular space] => Pyruvate [cytosol] + alpha,alpha-Trehalose 6-phosphate [cytosol]
   Genes: g.2752.peg.127 and g.2752.peg.1960 and g.2752.peg.1960 and unknown gene

107. uracil transport in via proton symport (URAt2)
   H+ [extracellular space] + uracil [extracellular space] => H+ [cytosol] + uracil [cytosol]

108. Postulated Transport Reaction (r1106)
   Riboflavin [extracellular space] <=> Riboflavin [cytosol]
   Genes: 645127.4.550.peg

109. Major Facilitator (Mfs) Tcdb:2.A.18.6.3 (r1144)
   L-glutamate [extracellular space] + Sodium [extracellular space] => L-glutamate [cytosol] + Sodium [cytosol]
   Genes: g.2752.peg.1997

110. Major Facilitator(MFS) TCDB:2.A.1.14.6 (r2137)
   Chloride [extracellular space] <=> Chloride [cytosol]

111. cadmium transport out via antiport, reversible (CD2t6r)
   Cadmium [cytosol] + H+ [extracellular space] + potassium [extracellular space] <=> Cadmium [extracellular space] + H+ [cytosol] + potassium [cytosol]
   Genes: g.2752.peg.1024

112. potassium transport via uniport reversible (facilitated diffusion) (Kt1r)
   potassium [extracellular space] <=> potassium [cytosol]

113. potassium proton antiporter irreversible (Kt3)
   H+ [extracellular space] + potassium [cytosol] => H+ [cytosol] + potassium [extracellular space]
   Genes: g.2752.peg.2142 or g.2752.peg.2116

114. Zinc transport out via antiport (ZN2t4)
   H+ [extracellular space] + potassium [extracellular space] + Zinc [cytosol] <=> H+ [cytosol] + potassium [cytosol] + Zinc [extracellular space]
   Genes: g.2752.peg.1024

115. zinc transport via ABC system (ZNabc), EC 3.6.3.5
   ATP [cytosol] + H2O [cytosol] + Zinc [extracellular space] => ADP [cytosol] + H+ [cytosol] + phosphate [cytosol] + Zinc [cytosol]
   Genes: (g.2752.peg.1479 or g.2752.peg.405) and g.2752.peg.1364 and g.2752.peg.1007

116. magnesium transport via ABC system (MG2abc), EC 3.6.3.2
   ATP [cytosol] + H2O [cytosol] + magnesium [extracellular space] => ADP [cytosol] + H+ [cytosol] + magnesium [cytosol] + phosphate [cytosol]

117. magnesium transport in/out via permease (no H+) (MGt5)
   magnesium [cytosol] <=> magnesium [extracellular space]
   Genes: g.2752.peg.1904